One subsystem of SRR9220141.asm1 (Gibbons-Lab/2021_microbiome_course_data), a genome-scale metabolic model of an organism or community that the file does not name: 3 reactions and 4 genes.
The model file names no subsystems; reactions are grouped by the subsystem or pathway that their identifiers have in BiGG, VMH, KEGG or MetaCyc, so a group may be only a fragment of its pathway.

reaction | equation | compartment | EC | gene rule | PMID
Phosphoribosylamine---glycine ligase | ATP + Glycine + 5-Phospho-beta-D-ribosylamine <-> ADP + N1-(5-Phospho-D-ribosyl)glycinamide + H+ + Phosphate | cytosol | 6.3.4.13 | k141_166_62 | -
Phosphoribosylformylglycinamidine cyclo-ligase | ATP + 2-(Formamido)-N1-(5-phospho-D-ribosyl)acetamidine -> ADP + 5-amino-1-(5-phospho-D-ribosyl)imidazole + Phosphate + H+ | cytosol | 6.3.3.1 | k141_166_65 | -
Phosphoribosylaminoimidazole carboxylase  ATP dependent | 5-amino-1-(5-phospho-D-ribosyl)imidazole + ATP + CO2 + H2O -> 5-amino-1-(5-phospho-D-ribosyl)imidazole-4-carboxylate + ADP + 2 H+ + Phosphate | cytosol | - | k141_166_73 and k141_166_74 | -

Genes: k141_166_73, k141_166_74, k141_166_62, k141_166_65

Subsystem: Purine metabolism (De novo)